A KEGG organism pathway
Organism: Escherichia coli O139:H28 E24377A (ETEC) (Prokaryotes > Bacteria > Enterobacteria > Escherichia)
Derived from the reference map by orthology, which does not show that the pathway is active here.

[Reactions]
  Propenoyl-CoA <=> 3-Hydroxypropionyl-CoA. 3-Hydroxypropionyl-CoA <=> Propenoyl-CoA + H2O (R03045, EC 4.2.1.17). Catalysed by enoyl-CoA hydratase: EcE24377A_1578; 3-hydroxyacyl-CoA dehydrogenase / enoyl-CoA hydratase / 3-hydroxybutyryl-CoA epimerase: fadJ (EcE24377A_2637); 3-hydroxyacyl-CoA dehydrogenase / enoyl-CoA hydratase / 3-hydroxybutyryl-CoA epimerase / enoyl-CoA isomerase: fadB (EcE24377A_4365).
  (R)-Methylmalonyl-CoA <=> Succinyl-CoA (R00833, EC 5.4.99.2). Catalysed by methylmalonyl-CoA mutase: msm (EcE24377A_3244).
  Oxaloacetate + Propanoyl-CoA <=> 2-Methylcitrate. 2-Methylcitrate + CoA <=> Propanoyl-CoA + Oxaloacetate + H2O (R00931, EC 2.3.3.5). Catalysed by 2-methylcitrate synthase: prpC (EcE24377A_0357).
  2-Methylcitrate => (Z)-But-2-ene-1,2,3-tricarboxylate. 2-Methylcitrate <=> (Z)-But-2-ene-1,2,3-tricarboxylate + H2O (R04424, EC 4.2.1.79). Catalysed by 2-methylcitrate dehydratase: prpD (EcE24377A_0358).
  (Z)-But-2-ene-1,2,3-tricarboxylate <=> (2S,3R)-3-Hydroxybutane-1,2,3-tricarboxylate. (2S,3R)-3-Hydroxybutane-1,2,3-tricarboxylate <=> (Z)-But-2-ene-1,2,3-tricarboxylate + H2O (R04425, EC 4.2.1.99). Catalysed by aconitate hydratase 2 / 2-methylisocitrate dehydratase: acnB (EcE24377A_0120); aconitate hydratase A / 2-methylisocitrate dehydratase: acnA (EcE24377A_1478).
  (2S,3R)-3-Hydroxybutane-1,2,3-tricarboxylate <=> Succinate. (2S,3R)-3-Hydroxybutane-1,2,3-tricarboxylate <=> Pyruvate + Succinate (R00409, EC 4.1.3.30). Catalysed by isocitrate/methylisocitrate lyase: aceA (EcE24377A_4557); methylisocitrate lyase: prpB (EcE24377A_0356).
  Propanoyl-CoA <=> Propionyladenylate. Propionyladenylate + CoA <=> AMP + Propanoyl-CoA (R00926, EC 6.2.1.1, 6.2.1.17). Catalysed by acetyl-CoA synthetase: acsA (EcE24377A_4625); propionyl-CoA synthetase: prpE (EcE24377A_0359).
  Propionyladenylate <=> Propanoate. ATP + Propanoate <=> Diphosphate + Propionyladenylate (R01354, EC 6.2.1.1, 6.2.1.17). Catalysed by acetyl-CoA synthetase: acsA; propionyl-CoA synthetase: prpE.
  Propanoyl phosphate <=> Propanoyl-CoA. Propanoyl-CoA + Orthophosphate <=> Propanoyl phosphate + CoA (R00921, EC 2.3.1.222, 2.3.1.8). Catalysed by phosphate acetyltransferase: EcE24377A_2591; phosphate propanoyltransferase: pduL (EcE24377A_2288).
  2-Oxobutanoate <=> Propanoyl-CoA. 2-Oxobutanoate + CoA <=> Propanoyl-CoA + Formate (R06987, EC 2.3.1.54). Catalysed by formate C-acetyltransferase: pflB2 (EcE24377A_1000), pflB1 (EcE24377A_3588).
  Enzyme N6-(dihydrolipoyl)lysine => Enzyme N6-(lipoyl)lysine. Enzyme N6-(dihydrolipoyl)lysine + NAD+ <=> Enzyme N6-(lipoyl)lysine + NADH + H+ (R07618, EC 1.8.1.4). Catalysed by dihydrolipoyl dehydrogenase: lpdA (EcE24377A_0118).
  Propanoate <=> Propanoyl-CoA. Acetyl-CoA + Propanoate <=> Acetate + Propanoyl-CoA (R00928, EC 2.8.3.1). Catalysed by propionate CoA-transferase: EcE24377A_4768.
  Propanoate <=> Propanoyl phosphate. ATP + Propanoate <=> ADP + Propanoyl phosphate (R01353, EC 2.7.2.1, 2.7.2.15). Catalysed by acetate kinase: ackA (EcE24377A_2590); propionate kinase: tdcD (EcE24377A_3589).
  Propenoyl-CoA => Propanoyl-CoA. Propanoyl-CoA + NADP+ <=> Propenoyl-CoA + NADPH + H+ (R00919, EC 1.3.1.-). Catalysed by acrylyl-CoA reductase (NADPH): EcE24377A_3737.
  beta-Alanine <=> 3-Oxopropanoate. beta-Alanine + 2-Oxoglutarate <=> 3-Oxopropanoate + L-Glutamate (R00908, EC 2.6.1.19). Catalysed by 4-aminobutyrate aminotransferase: gabT1 (EcE24377A_1512); 4-aminobutyrate aminotransferase / (S)-3-amino-2-methylpropionate transaminase / 5-aminovalerate transaminase: gabT2 (EcE24377A_2942).
  Acetyl-CoA => Malonyl-CoA. ATP + Acetyl-CoA + HCO3- <=> ADP + Orthophosphate + Malonyl-CoA (R00742, EC 6.4.1.2). Catalysed by acetyl-CoA carboxylase, biotin carboxylase subunit: accC (EcE24377A_3740); acetyl-CoA carboxylase carboxyl transferase subunit alpha: accA (EcE24377A_0189); acetyl-CoA carboxylase carboxyl transferase subunit beta: accD (EcE24377A_2610); acetyl-CoA carboxylase biotin carboxyl carrier protein: accB (EcE24377A_3739).
  (S)-Methylmalonyl-CoA => Propanoyl-CoA. (S)-Methylmalonyl-CoA <=> Propanoyl-CoA + CO2 (R00923, EC 4.1.1.-). Catalysed by methylmalonyl-CoA decarboxylase: EcE24377A_3246.
  Succinate <=> Succinyl-CoA. ATP + Succinate + CoA <=> ADP + Orthophosphate + Succinyl-CoA (R00405, EC 6.2.1.5). Catalysed by succinyl-CoA synthetase alpha subunit: sucD (EcE24377A_0755); succinyl-CoA synthetase beta subunit: sucC (EcE24377A_0754).
  Glycerone phosphate => Methylglyoxal. Glycerone phosphate <=> Methylglyoxal + Orthophosphate (R01016, EC 4.2.3.3). Catalysed by methylglyoxal synthase: mgsA (EcE24377A_1078).
  Methylglyoxal => Hydroxyacetone. Methylglyoxal + NADPH + H+ <=> Hydroxyacetone + NADP+ (R02528, EC 1.1.1.-). Catalysed by NADP-dependent alcohol dehydrogenase: yqhD (EcE24377A_3479).
  Hydroxyacetone => Propane-1,2-diol. Propane-1,2-diol + NAD+ <=> Hydroxyacetone + NADH + H+ (R10717, EC 1.1.1.6). Catalysed by glycerol dehydrogenase: gldA (EcE24377A_4485).
  Propane-1,2-diol <=> (S)-Lactaldehyde. Propane-1,2-diol + NAD+ <=> (S)-Lactaldehyde + NADH + H+ (R02257, EC 1.1.1.77). Catalysed by lactaldehyde reductase: fucO (EcE24377A_3104).
  Methylglyoxal => Hydroxyacetone. Methylglyoxal + NADH + H+ <=> Hydroxyacetone + NAD+ (R10718, EC 1.1.1.-). Catalysed by methylglyoxal reductase: EcE24377A_1995.
  (S)-Lactaldehyde <=> Methylglyoxal. (S)-Lactaldehyde + NAD+ <=> Methylglyoxal + NADH + H+ (R10715, EC 1.1.1.6). Catalysed by glycerol dehydrogenase: gldA.
  Propane-1,2-diol => Propanal. Propane-1,2-diol <=> Propanal + H2O (R02376, EC 4.2.1.28). Catalysed by propanediol dehydratase large subunit: pduC (EcE24377A_2281); propanediol dehydratase medium subunit: pduD (EcE24377A_2282); propanediol dehydratase small subunit: pduE (EcE24377A_2283).
  Propanal => Propane-1-ol. Propane-1-ol + NAD+ <=> Propanal + NADH + H+ (R02377, EC 1.1.1.202). Catalysed by 1-propanol dehydrogenase: pduQ (EcE24377A_2293).
  Propanal => Propanoyl-CoA. Propanal + NAD+ + CoA <=> Propanoyl-CoA + NADH + H+ (R09097, EC 1.2.1.87). Catalysed by propionaldehyde dehydrogenase: pduP (EcE24377A_2292).
  (S)-Lactate <=> Lactoyl-CoA. Lactoyl-CoA + Propanoate <=> (S)-Lactate + Propanoyl-CoA (R01449, EC 2.8.3.1). Catalysed by propionate CoA-transferase: EcE24377A_4768.

[Compounds on the reference map, across all species]
Acetyl-CoA; Succinate; Thiamin diphosphate; Malonyl-CoA; Succinyl-CoA; beta-Alanine; Propanoyl-CoA; 2-Oxobutanoate; Glycerone phosphate; Propanoate; (S)-Lactate; 3-Oxopropanoate; (S)-Lactaldehyde; Propanal; Acrylic acid; Methylglyoxal; Propane-1,2-diol; (S)-Methylmalonyl-CoA; Propynoate; Lactoyl-CoA; Propenoyl-CoA; 3-Hydroxypropanoate; (R)-Methylmalonyl-CoA; Methylmalonate; 2-Methylcitrate; beta-Alanyl-CoA; Propanoyl phosphate; (Z)-But-2-ene-1,2,3-tricarboxylate; (2S,3R)-3-Hydroxybutane-1,2,3-tricarboxylate; Hydroxyacetone; 3-Hydroxypropionyl-CoA; Propane-1-ol; Propionyladenylate; 2-Hydroxybutanoic acid; 3-Oxopropionyl-CoA; (S)-Methylmalonate semialdehyde; Enzyme N6-(lipoyl)lysine; Enzyme N6-(dihydrolipoyl)lysine; 2-(alpha-Hydroxypropyl)thiamine diphosphate; Enzyme N6-(S-propyldihydrolipoyl)lysine; 2-Methyl-trans-aconitate

This pathway is Propanoate metabolism - Escherichia coli O139:H28 E24377A (ETEC).
KEGG pathway ecw00640
Class: Metabolism > Carbohydrate metabolism

[Modules complete in this genome]
  Methylcitrate cycle (M00982)

[Related pathways]
  Glycolysis / Gluconeogenesis; Citrate cycle (TCA cycle); Glycine, serine and threonine metabolism; Cysteine and methionine metabolism; Valine, leucine and isoleucine degradation; beta-Alanine metabolism; Pyruvate metabolism; C5-Branched dibasic acid metabolism; Pantothenate and CoA biosynthesis
